L_lactis_NZ9000 (DriesClose/Validation-PaRMMoSaHN): formate assimilation into 5,10-methylenetetrahydrofolate
Organism: an organism or community that the file does not name
3 reactions and 2 genes.

reaction | equation | compartment | EC | gene rule | PMID
rxn00690_c0: Formate:tetrahydrofolate ligase (ADP-forming) | ATP + Formate + Tetrahydrofolate -> Phosphate + ADP + 10-Formyltetrahydrofolate | cytosol | 6.3.4.3 | KDHFCO_08270 | -
rxn01211_c0: 5,10-Methenyltetrahydrofolate 5-hydrolase(decyclizing) | H2O + 5-10-Methenyltetrahydrofolate <-> H+ + 10-Formyltetrahydrofolate | cytosol | 3.5.4.9 | KDHFCO_08795 | -
rxn00907_c0: 5,10-methylenetetrahydrofolate:NADP+ oxidoreductase | NADP + 5-10-Methylenetetrahydrofolate <-> NADPH + 5-10-Methenyltetrahydrofolate | cytosol | 1.5.1.5 | KDHFCO_08795 | -